EMBL GEMs Massilioclostridium coli Marseille P2976: Tyrosine, Tryptophan, and Phenylalanine Metabolism
Organism: Massilioclostridium coli Marseille P2976
23 reactions and 29 genes.
The model file names no subsystems; reactions are grouped by the subsystem or pathway that their identifiers have in BiGG, VMH, KEGG or MetaCyc, so a group may be only a fragment of its pathway.

- D-Erythrose 4-phosphate + H2O + Phosphoenolpyruvate -> 2-Dehydro-3-deoxy-D-arabino-heptonate 7-phosphate + Phosphate in the cytosol. 3-deoxy-D-arabino-heptulosonate 7-phosphate synthetase (EC 2.5.1.54), encoded by WP_069989543.1.
- 2-Dehydro-3-deoxy-D-arabino-heptonate 7-phosphate -> 3-Dehydroquinate + Phosphate in the cytosol. 3-dehydroquinate synthase (EC 4.2.3.4), encoded by WP_069988242.1.
- 3-Dehydroquinate -> 3-Dehydroshikimate + H2O in the cytosol. 3-dehydroquinate dehydratase, irreversible (EC 4.2.1.10), encoded by WP_069986928.1 or WP_069987204.1.
- 3-Dehydroshikimate + H+ + NADPH <-> NADP+ + Shikimate in the cytosol. Shikimate dehydrogenase (EC 1.1.1.282), encoded by WP_069988353.1.
- ATP + Shikimate -> ADP + H+ + Shikimate 5-phosphate in the cytosol. Shikimate kinase (EC 2.7.1.71), encoded by WP_076939120.1.
- Phosphoenolpyruvate + Shikimate 5-phosphate <-> 5-O-(1-Carboxyvinyl)-3-phosphoshikimate + Phosphate in the cytosol. 3-phosphoshikimate 1-carboxyvinyltransferase (EC 2.5.1.19), encoded by WP_069988241.1.
- 5-O-(1-Carboxyvinyl)-3-phosphoshikimate -> Chorismate + Phosphate in the cytosol. Chorismate synthase (EC 4.2.3.5), encoded by WP_069988240.1.
- Chorismate + L-Glutamine -> Anthranilate + L-Glutamate + H+ + Pyruvate in the cytosol. Anthranilate synthase (EC 4.1.3.27), encoded by WP_069987914.1 or (WP_069987906.1 and WP_069987914.1).
- Anthranilate + 5-Phospho-alpha-D-ribose 1-diphosphate -> Diphosphate + N-(5-Phospho-D-ribosyl)anthranilate in the cytosol. Anthranilate phosphoribosyltransferase (EC 2.4.2.18), encoded by WP_069987914.1 or WP_069987917.1.
- N-(5-Phospho-D-ribosyl)anthranilate -> 1-(2-Carboxyphenylamino)-1-deoxy-D-ribulose 5-phosphate in the cytosol. Phosphoribosylanthranilate isomerase (irreversible) (EC 5.3.1.24), encoded by WP_069987923.1.
- 1-(2-Carboxyphenylamino)-1-deoxy-D-ribulose 5-phosphate + H+ -> C'-(3-Indolyl)-glycerol 3-phosphate + CO2 + H2O in the cytosol. Indole-3-glycerol-phosphate synthase (EC 4.1.1.48), encoded by WP_069987920.1.
- C'-(3-Indolyl)-glycerol 3-phosphate + L-Serine -> Glyceraldehyde 3-phosphate + H2O + L-Tryptophan in the cytosol. Tryptophan synthase (indoleglycerol phosphate) (EC 4.2.1.20), encoded by WP_069987927.1 and WP_069987930.1.
- C'-(3-Indolyl)-glycerol 3-phosphate -> Glyceraldehyde 3-phosphate + Indole in the cytosol. Tryptophan synthase (indoleglycerol phosphate) (EC 4.2.1.20), encoded by WP_069987930.1.
- Indole + L-Serine -> H2O + L-Tryptophan in the cytosol. Tryptophan synthase (indole) (EC 4.2.1.20), encoded by WP_069986807.1 or WP_069987927.1.
- 2-Oxoglutarate + L-Phenylalanine <-> L-Glutamate + Phenylpyruvate in the cytosol. Phenylalanine transaminase (EC 2.6.1.9), encoded by WP_069986788.1 or WP_069986937.1 or WP_069987505.1 or WP_069987982.1.
- 2-Oxoglutarate + L-Tyrosine <-> 3-(4-Hydroxyphenyl)pyruvate + L-Glutamate in the cytosol. Tyrosine transaminase (EC 2.6.1.1, 2.6.1.5, 2.6.1.57), encoded by WP_069986788.1 or WP_069987505.1 or WP_069987982.1.
- 3-(4-Hydroxyphenyl)pyruvate + CoA + Ferredoxin (oxidized form 4:2) <-> CO2 + H+ + 4 Hydroxyphenylacetyl CoA C29H42N7O18P3S + Ferredoxin (reduced form 4:2) in the cytosol. Indolepyruvate ferredoxin oxidoreductase (hydroxyphenylpyvurate), encoded by (WP_069986736.1 and WP_069986738.1) or (WP_069988061.1 and WP_069988062.1 and WP_069988063.1 and WP_069988064.1).
- CoA + Phenylpyruvate + Ferredoxin (oxidized form 4:2) <-> CO2 + H+ + Phenylacetyl-CoA + Ferredoxin (reduced form 4:2) in the cytosol. Indolepyruvate ferredoxin oxidoreductase (phenylpyvurate), encoded by (WP_069986736.1 and WP_069986738.1) or (WP_069988061.1 and WP_069988062.1 and WP_069988063.1 and WP_069988064.1).
- CoA + Indolepyruvate + Ferredoxin (oxidized form 4:2) <-> CO2 + H+ + Ferredoxin (reduced form 4:2) + S-2-(indol-3-yl)acetyl-CoA in the cytosol. Indolepyruvate ferredoxin oxidoreductase, encoded by (WP_069986736.1 and WP_069986738.1) or (WP_069988061.1 and WP_069988062.1 and WP_069988063.1 and WP_069988064.1).
- Chorismate -> Prephenate in the cytosol. Chorismate mutase (EC 5.4.99.5), encoded by WP_069988689.1 or WP_069989112.1 or WP_069989543.1.
- NAD+ + Prephenate -> 3-(4-Hydroxyphenyl)pyruvate + CO2 + NADH in the cytosol. Prephenate dehydrogenase (EC 1.3.1.12), encoded by WP_069989143.1.
- H+ + Prephenate -> CO2 + H2O + Phenylpyruvate in the cytosol. Prephenate dehydratase (EC 4.2.1.91), encoded by WP_069989112.1.
- H+ + Indolepyruvate <-> CO2 + Indole 3 acetaldehyde in the cytosol. Indole 3 pyruvate decarboxylase (EC 4.1.1.74), no gene assigned.

Genes: WP_069987914.1, WP_069987917.1, WP_069987906.1, WP_069988689.1, WP_069989112.1, WP_069989543.1, WP_069988240.1, WP_069988242.1, WP_069986928.1, WP_069987204.1, WP_069987920.1, WP_069986736.1, WP_069986738.1, WP_069988061.1, WP_069988062.1, WP_069988063.1, WP_069988064.1, WP_069986788.1, WP_069986937.1, WP_069987505.1, WP_069987982.1, WP_069989143.1, WP_069987923.1, WP_069988241.1, WP_069988353.1, WP_076939120.1, WP_069987927.1, WP_069987930.1, WP_069986807.1